# Cardiolipin Biosynthesis CL(13:0/18:0/22:0/25:0) (SMP0269903)

Organism: Mus musculus
Category: Metabolite Pathway / Metabolic

## Description
Cardiolipin (CL) is an important component of the inner mitochondrial membrane where it constitutes about 20% of the total lipid composition. It is essential for the optimal function of numerous enzymes that are involved in mitochondrial energy metabolism (Wikipedia). Cardiolipin biosynthesis occurs mainly in the mitochondria, but there also exists an alternative synthesis route for CDP-diacylglycerol that takes place in the endoplasmic reticulum. This second route may supplement this pathway. All membrane-localized enzymes are coloured dark green in the image. First, dihydroxyacetone phosphate (or glycerone phosphate) from glycolysis is used by the cytosolic enzyme glycerol-3-phosphate dehydrogenase [NAD(+)] to synthesize sn-glycerol 3-phosphate. Second, the mitochondrial outer membrane enzyme glycerol-3-phosphate acyltransferase esterifies an acyl-group to the sn-1 position of sn-glycerol 3-phosphate to form 1-acyl-sn-glycerol 3-phosphate (lysophosphatidic acid or LPA). Third, the enzyme 1-acyl-sn-glycerol-3-phosphate acyltransferase converts LPA into phosphatidic acid (PA or 1,2-diacyl-sn-glycerol 3-phosphate) by esterifying an acyl-group to the sn-2 position of the glycerol backbone. PA is then transferred to the inner mitochondrial membrane to continue cardiolipin synthesis. Fourth, magnesium-dependent phosphatidate cytidylyltransferase catalyzes the conversion of PA into CDP-diacylglycerol. Fifth, CDP-diacylglycerol--glycerol-3-phosphate 3-phosphatidyltransferase synthesizes phosphatidylglycerophosphate (PGP). Sixth, phosphatidylglycerophosphatase and protein-tyrosine phosphatase dephosphorylates PGP to form phosphatidylglycerol (PG). Last, cardiolipin synthase catalyzes the synthesis of cardiolipin by transferring a phosphatidyl group from a second CDP-diacylglycerol to PG. It requires a divalent metal cation cofactor.

## References
PMID 3027100, PMID 3755721, PMID 3015943, PMID 1721057, PMID 16682971, PMID 16141072